Lactobacillus salivarius strain CCuG47171 (Tjmoutinho/Lactobacillus): Valine, leucine and isoleucine degradation
Organism: Ligilactobacillus salivarius
4 reactions and 2 genes.
The model file names no subsystems; reactions are grouped by the subsystem or pathway that their identifiers have in BiGG, VMH, KEGG or MetaCyc, so a group may be only a fragment of its pathway.

1. (2S,3S)-3-hydroxy-2-methylbutanoyl-CoA:NAD+ oxidoreductase, EC 1.1.1.178, 1.1.1.35
   NAD + 2-methyl-3-hydroxy-butyryl-CoA <=> NADH + H+ + 2-Methylacetoacetyl-CoA  (cytosol)
   Genes: 1624__SBML_DOT=SBML_DOT__peg_._992 or 1624__SBML_DOT=SBML_DOT__peg_._992

2. L-Isoleucine:2-oxoglutarate aminotransferase, EC 2.6.1.42
   2-Oxoglutarate + L-Isoleucine <=> L-Glutamate + 3MOP  (cytosol)
   Genes: 1624__SBML_DOT=SBML_DOT__peg_._506

3. L-Valine:2-oxoglutarate aminotransferase, EC 2.6.1.42, 2.6.1.6
   2-Oxoglutarate + L-Valine <=> L-Glutamate + 3-Methyl-2-oxobutanoate  (cytosol)
   Genes: 1624__SBML_DOT=SBML_DOT__peg_._506

4. L-Leucine:2-oxoglutarate aminotransferase, EC 2.6.1.42, 2.6.1.6, 2.6.1.67
   2-Oxoglutarate + L-Leucine <=> L-Glutamate + 4MOP  (cytosol)
   Genes: 1624__SBML_DOT=SBML_DOT__peg_._506